Path2Models BMID000000140646: Zeatin biosynthesis
Organism: Erwinia amylovora (strain ATCC 49946 / CCPPB 0273 / Ea273 / 27-3)
1 reaction and 1 gene.
The model assigns no subsystems; reactions are grouped by the KEGG pathway of their KEGG reaction, so a group may be only a fragment of its pathway. Arrows are two-way because the pipeline did not curate directions.

reaction | equation | compartment | EC | gene rule | PMID
MNXR59223_i: delta2-isopentenyl-diphosphate:tRNA isopentenyltransferase | Dimethylallyl diphosphate + polynucleotide ⇌ diphosphate(3-) + tRNA containing 6-isopentenyladenosine | intracellular | 2.5.1.75, 2.5.1.8 | EAM_0435 | -